1263003.0 (lanl/friendlyNets): superpathway of chorismate metabolism
Organism: Firmicutes bacterium CAG:129
3 reactions.
The model file names no subsystems; reactions are grouped by the subsystem or pathway that their identifiers have in BiGG, VMH, KEGG or MetaCyc, so a group may be only a fragment of its pathway.

- 1-4-Dihydroxy-2-naphthoate + Farnesylfarnesylgeraniol → 2-Demethylmenaquinol 8 + CO2 + PPi in the cytosol. 1,4-dihydroxy-2-naphthoate octaprenyltransferase (EC 2.5.1.74), no gene assigned.
- S-Adenosyl-L-methionine + 2-Demethylmenaquinol 8 → S-Adenosyl-homocysteine + H+ + Menaquinol 8 in the cytosol. S-adenosylmethione:2-demthylmenaquinole methyltransferase (menaquinone 8) (EC 2.1.1.163), no gene assigned.
- S-Adenosyl-L-methionine + 2-Octaprenyl-3-methyl-5-hydroxy-6-methoxy-1,4-benzoquinone → S-Adenosyl-homocysteine + H+ + Ubiquinol-8 in the cytosol. 5-demethylubiquinone-8 methyltransferase (EC 2.1.1.64), no gene assigned.